TBepi3207 (celawson87/reverseEcology): Arginine and proline metabolism
Organism: an organism or community that the file does not name
11 reactions and 12 genes.
The model file names no subsystems; reactions are grouped by the subsystem or pathway that their identifiers have in BiGG, VMH, KEGG or MetaCyc, so a group may be only a fragment of its pathway.

1. L-Proline:NAD+ 5-oxidoreductase (rxn00929_c), EC 1.5.1.2
   NAD + L-Proline <=> NADH + H+ + 1-Pyrroline-5-carboxylate  (cytosol)
   Genes: TBepi3207_CDS_636

2. L-Proline:NADP+ 5-oxidoreductase (rxn00931_c), EC 1.5.1.2
   NADP + L-Proline <=> NADPH + H+ + 1-Pyrroline-5-carboxylate  (cytosol)
   Genes: TBepi3207_CDS_636

3. N2-Acetyl-L-ornithine:2-oxoglutarate aminotransferase (rxn01637_c), EC 2.6.1.11
   2-Oxoglutarate + N-Acetylornithine <=> L-Glutamate + 2-Acetamido-5-oxopentanoate  (cytosol)
   Genes: TBepi3207_CDS_180

4. ATP:L-glutamate 5-phosphotransferase (rxn00179_c), EC 2.7.2.11
   ATP + L-Glutamate + H+ <=> ADP + L-Glutamyl 5-phosphate  (cytosol)
   Genes: TBepi3207_CDS_922

5. Acetyl-CoA:L-glutamate N-acetyltransferase (rxn00192_c), EC 2.3.1.1
   Acetyl-CoA + L-Glutamate => CoA + H+ + N-Acetyl-L-glutamate  (cytosol)
   Genes: TBepi3207_CDS_82

6. ATP:N-acetyl-L-glutamate 5-phosphotransferase (rxn01917_c), EC 2.7.2.8
   ATP + H+ + N-Acetyl-L-glutamate <=> ADP + n-acetylglutamyl-phosphate  (cytosol)
   Genes: TBepi3207_CDS_181

7. N-Acetyl-L-glutamate-5-semialdehyde:NADP+ 5-oxidoreductase (rxn02465_c), EC 1.2.1.38
   NADPH + n-acetylglutamyl-phosphate => NADP + Phosphate + 2-Acetamido-5-oxopentanoate  (cytosol)
   Genes: TBepi3207_CDS_182

8. 4-Aminobutyraldehyde:NAD+ oxidoreductase (rxn01459_c), EC 1.2.1.3
   H2O + NADP + 4-Aminobutanal => NADPH + 2 H+ + GABA  (cytosol)
   Genes: TBepi3207_CDS_1027 or TBepi3207_CDS_471 or TBepi3207_CDS_1026 or TBepi3207_CDS_722

9. 4-aminobutanal:NAD+ 1-oxidoreductase (rxn01851_c), EC 1.2.1.-, 1.2.1.19, 1.2.1.3
   H2O + NAD + 4-Aminobutanal => NADH + 2 H+ + GABA  (cytosol)
   Genes: TBepi3207_CDS_1027 or TBepi3207_CDS_471 or TBepi3207_CDS_1026 or TBepi3207_CDS_722

10. Carbamoyl-phosphate:L-ornithine carbamoyltransferase (rxn01019_c), EC 2.1.3.3
   Ornithine + Carbamoylphosphate => Phosphate + 2 H+ + Citrulline  (cytosol)
   Genes: TBepi3207_CDS_8

11. Agmatine amidinohydrolase (rxn00858_c), EC 3.5.3.11
   H2O + Agmatine => Urea + Putrescine  (cytosol)
   Genes: TBepi3207_CDS_845

Genes: TBepi3207_CDS_636, TBepi3207_CDS_180, TBepi3207_CDS_922, TBepi3207_CDS_1027, TBepi3207_CDS_471, TBepi3207_CDS_1026, TBepi3207_CDS_722, TBepi3207_CDS_82, TBepi3207_CDS_182, TBepi3207_CDS_8, TBepi3207_CDS_181, TBepi3207_CDS_845